Organism: Mus musculus
Category: Metabolite Pathway / Metabolic

Summary:
A triglyceride (TG, triacylglycerol, TAG, or triacylglyceride) is an ester derived from glycerol and three fatty acids. Triglycerides are the main constituents of body fat in humans and other animals, as well as vegetable fat. They are also present in the blood to enable the bidirectional transference of adipose fat and blood glucose from the liver, and are a major component of human skin oils. (Wikipedia) De novo biosynthesis of triglycerides is also known as the phosphatidic acid pathway, and it is mainly associated with the liver and adipose tissue. All membrane-localized enzymes are coloured dark green in the image. First, dihydroxyacetone phosphate (or glycerone phosphate) from glycolysis is used by the cytosolic enzyme glycerol-3-phosphate dehydrogenase [NAD(+)] to synthesize sn-glycerol 3-phosphate. Second, the mitochondrial outer membrane enzyme glycerol-3-phosphate acyltransferase esterifies an acyl-group to the sn-1 position of sn-glycerol 3-phosphate to form 1-acyl-sn-glycerol 3-phosphate (lysophosphatidic acid or LPA). The next three steps are localized to the endoplasmic reticulum membrane. The enzyme 1-acyl-sn-glycerol-3-phosphate acyltransferase converts LPA into phosphatidic acid (1,2-diacyl-sn-glycerol 3-phosphate) by esterifying an acyl-group to the sn-2 position of the glycerol backbone. Next, magnesium-dependent phosphatidate phosphatase catalyzes the conversion of phosphatidic acid into diacylglycerol. Last, the enzyme diacylglycerol O-acyltransferase synthesizes triacylglycerol from diacylglycerol and a fatty acyl-CoA.

Proteins:
Glycerol-3-phosphate dehydrogenase [NAD(+)], cytoplasmic (Gpd1, P13707)

Metabolites:
Anteisopentacosanoyl-CoA; Coenzyme A; DG(a-25:0/12:0/0:0); Dihydroxyacetone phosphate; Glycerol 3-phosphate; Heneicosanoyl-CoA; Hydrogen Ion; Lauroyl-CoA; LysoPA(a-25:0/0:0); NAD; NADH; PA(a-25:0/12:0); Phosphate; TG(a-25:0/12:0/21:0); Water

Reactions among these elements:
1. Dihydroxyacetone phosphate + NADH => Glycerol 3-phosphate + NAD; catalysed by Glycerol-3-phosphate dehydrogenase [NAD(+)], cytoplasmic (Gpd1)
2. Anteisopentacosanoyl-CoA + Glycerol 3-phosphate => Coenzyme A + LysoPA(a-25:0/0:0); catalysed by Glycerol-3-phosphate acyltransferase (Gpam)
3. LysoPA(a-25:0/0:0) + Lauroyl-CoA => Coenzyme A + PA(a-25:0/12:0); catalysed by 1-Acyl-sn-glycerol-3-phosphate acyltransferase (Agpat2)
4. PA(a-25:0/12:0) + Water => DG(a-25:0/12:0/0:0) + Phosphate; catalysed by Phosphatidate phosphatase (Lpin1)
5. DG(a-25:0/12:0/0:0) + Heneicosanoyl-CoA => TG(a-25:0/12:0/21:0) + Coenzyme A; catalysed by Diacylglycerol O-acyltransferase

References:
PMID 3027100, PMID 3755721, PMID 3015943, PMID 1721057, PMID 16682971, PMID 16141072, PMID 9299423, PMID 14656967, PMID 15367102, PMID 11792863, PMID 11138012, PMID 9789033

Pathway: De Novo Triacylglycerol Biosynthesis TG(a-25:0/12:0/21:0) (SMP0146755)